A KEGG organism pathway
Organism: Chloroflexus aurantiacus Y-400-fl (Prokaryotes > Bacteria > Chloroflexota > Chloroflexus)
The steps and any description are KEGG's general ones. This genome's genes are matched to them by orthology.

## Reactions
- L-Aspartate => 4-Phospho-L-aspartate. ATP + L-Aspartate <=> ADP + 4-Phospho-L-aspartate (R00480, EC 2.7.2.4). Catalysed by aspartate kinase: Chy400_2118.
- Sulfate => Adenylyl sulfate. ATP + Sulfate <=> Diphosphate + Adenylyl sulfate (R00529, EC 2.7.7.4). Catalysed by sulfate adenylyltransferase: Chy400_0746, Chy400_2278.
- Pyruvate + L-Aspartate 4-semialdehyde => (2S,4S)-4-Hydroxy-2,3,4,5-tetrahydrodipicolinate. L-Aspartate 4-semialdehyde + Pyruvate <=> (2S,4S)-4-Hydroxy-2,3,4,5-tetrahydrodipicolinate + H2O (R10147, EC 4.3.3.7). Catalysed by 4-hydroxy-tetrahydrodipicolinate synthase: Chy400_2121.
- (2S,4S)-4-Hydroxy-2,3,4,5-tetrahydrodipicolinate => 2,3,4,5-Tetrahydrodipicolinate. 2,3,4,5-Tetrahydrodipicolinate + NAD+ + H2O <=> (2S,4S)-4-Hydroxy-2,3,4,5-tetrahydrodipicolinate + NADH + H+ (R04198, EC 1.17.1.8). Catalysed by 4-hydroxy-tetrahydrodipicolinate reductase: Chy400_1397.
- (2S,4S)-4-Hydroxy-2,3,4,5-tetrahydrodipicolinate => 2,3,4,5-Tetrahydrodipicolinate. 2,3,4,5-Tetrahydrodipicolinate + NADP+ + H2O <=> (2S,4S)-4-Hydroxy-2,3,4,5-tetrahydrodipicolinate + NADPH + H+ (R04199, EC 1.17.1.8). Catalysed by 4-hydroxy-tetrahydrodipicolinate reductase: Chy400_1397.

## Other genes on the map
- Chy400_0231: aspartate-semialdehyde dehydrogenase [K00133; EC 1.2.1.11]

This pathway is Monobactam biosynthesis - Chloroflexus aurantiacus Y-400-fl.
KEGG pathway chl00261
Class: Metabolism > Biosynthesis of other secondary metabolites

Monobactams are beta-lactam antibiotics containing a monocyclic beta-lactam nucleus, which is structurally different from penicillin and cephalosporin core structures with another fused ring. This diagram shows biosynthesis of nocardicin A, a naturally occurring monobactam, via the pentapeptide formed by condensation of L-4-hydroxyphenylglycine (L-pHPG), L-arginine and L-serine. Other naturally occurring monobactams are also shown but the biosynthetic pathway is not yet fully characterized. Sulfazecin and other 3-aminomonobactamic acid derivatives are derived from serine or threonine, and tabtoxinine-beta-lactam is a phytotoxin. Aztreonam, a synthetic monobactam originally isolated as SQ 26,180 from Chromobacterium violaceum, is the first clinically used monobactam.
